Geraniol degradation in Mycobacteroides abscessus
Subsystem of 36809.583 (emmamglass/ProbioticsAndWomensHealth), a genome-scale metabolic model of Mycobacteroides abscessus. It holds 8 reactions and 29 genes.
The model file names no subsystems; reactions are grouped by the subsystem or pathway that their identifiers have in BiGG, VMH, KEGG or MetaCyc, so a group may be only a fragment of its pathway.
Identifiers like mab:MAB_0959 are KEGG genes, often of other species, which seem to stand in for this genome's matching genes.

- (2E)-5-Methylhexa-2,4-dienoyl-CoA + H2O <=> 3-Hydroxy-5-methylhex-4-enoyl-CoA in the cytosol. 3-hydroxy-5-methylhex-4-enoyl-CoA hydro-lyase (EC 4.2.1.-, 4.2.1.17), encoded by mab:MAB_0959 or mab:MAB_1187c or mab:MAB_3857c or mab:MAB_4164 or mmv:MYCMA_2524 or mmv:MYCMA_0813 or mab:MAB_4588c or mab:MAB_2737c or mab:MAB_1185c or dih:G7047_23800 or mab:MAB_0606c or mab:MAB_1069c or mab:MAB_3124 or mmv:MYCMA_0432 or myv:G155_11180 or mab:MAB_3859c or mab:MAB_3350 or mab:MAB_0851 or mmv:MYCMA_0431.
- NAD + 3-Hydroxy-5-methylhex-4-enoyl-CoA <=> 5-Methyl-3-oxo-4-hexenoyl-CoA + NADH + H+ in the cytosol. 3-hydroxy-5-methylhex-4-enoyl-CoA:NAD+ oxidoreductase (EC 1.1.1.35), encoded by mab:MAB_0851.
- 5-Methyl-3-oxo-4-hexenoyl-CoA + CoA <=> Acetyl-CoA + Dimethylacryloyl-CoA in the cytosol. 3-methylcrotonyl-CoA:acetyl-CoA C-acyltransferase (EC 2.3.1.-, 2.3.1.16), encoded by mabb:MASS_2887 or mmv:MYCMA_13235 or mab:MAB_1002 or mabl:MMASJCM_1782 or cef:CE0673 or mab:MAB_3455c.
- 7-Methyl-3-oxo-6-octenoyl-CoA + CoA <=> 5-Methylhex-4-enoyl-CoA + Acetyl-CoA in the cytosol. 7-methyl-3-oxo-6-octenoyl-CoA:acetyl-CoA C-acyltransferase (EC 2.3.1.-, 2.3.1.16), encoded by mabb:MASS_2887 or mmv:MYCMA_13235 or mab:MAB_1002 or mabl:MMASJCM_1782 or cef:CE0673 or mab:MAB_3455c.
- (R)-(+)-Citronellal + H2O + NAD <=> Citronellate + NADH + 2 H+ in the cytosol. rxn07876 (EC 1.2.1.-), encoded by mmv:MYCMA_2197.
- (S)-(-)-Citronellal + H2O + NAD <=> NADH + 2 H+ + Citronellate in the cytosol. rxn07885 (EC 1.2.1.-), encoded by mmv:MYCMA_2197.
- ATP + CoA + Citronellate => Citronellyl-CoA + PPi + AMP + H+ in the cytosol. citronellyl-CoA ligase (EC 6.2.1.-), encoded by agu:AS4_04080 or oai:OLEAN_C16550.
- 3-Hydroxy-3-(4-methylpent-3-en-1-yl)glutaryl-CoA <=> 7-Methyl-3-oxo-6-octenoyl-CoA + Acetate in the cytosol. 3-Hydroxy-3-(4-Methylpent-3-En-1-Yl)Glutaryl-Coa Acetate-Lyase (7-Methyl-3-Oxooct-6-Enoyl-Coa-Forming) (EC 4.1.3.26, 4.1.3.4), encoded by mab:MAB_4650c.